EMBL GEMs Lactobacillus camelliae DSM 22697 JCM 13995: Threonine and Lysine Metabolism
Organism: Lactobacillus camelliae DSM 22697 JCM 13995
9 reactions and 6 genes.
The model file names no subsystems; reactions are grouped by the subsystem or pathway that their identifiers have in BiGG, VMH, KEGG or MetaCyc, so a group may be only a fragment of its pathway.

1. Aspartate-semialdehyde dehydrogenase (ASAD), EC 1.2.1.11
   L-Aspartate 4-semialdehyde + NADP+ + Phosphate <-> 4-Phospho-L-aspartate + H+ + NADPH  (cytosol)

2. Aspartate kinase (ASPK), EC 2.7.2.4
   L-Aspartate + ATP <-> 4-Phospho-L-aspartate + ADP  (cytosol)

3. Dihydrodipicolinate synthase (DHDPS)
   L-Aspartate 4-semialdehyde + Pyruvate -> 2,3-Dihydrodipicolinate + H+ + 2 H2O  (cytosol)
   Genes: WP_054662232.1

4. Dihydrodipicolinate reductase (NADPH) (DHDPRy), EC 1.3.1.26
   2,3-Dihydrodipicolinate + H+ + NADPH -> NADP+ + 2,3,4,5-Tetrahydrodipicolinate  (cytosol)
   Genes: WP_054662235.1

5. Tetrahydrodipicolinate succinylase (THDPS), EC 2.3.1.117
   H2O + Succinyl-CoA + 2,3,4,5-Tetrahydrodipicolinate -> CoA + N-Succinyl-2-L-amino-6-oxoheptanedioate  (cytosol)
   Genes: WP_054664425.1

6. Succinyldiaminopimelate transaminase (SDPTA), EC 2.6.1.17
   2-Oxoglutarate + N-Succinyl-LL-2,6-diaminoheptanedioate <-> L-Glutamate + N-Succinyl-2-L-amino-6-oxoheptanedioate  (cytosol)

7. Succinyl-diaminopimelate desuccinylase (SDPDS), EC 3.5.1.18
   H2O + N-Succinyl-LL-2,6-diaminoheptanedioate -> LL-2,6-Diaminoheptanedioate + Succinate  (cytosol)
   Genes: WP_054664104.1 or WP_054664432.1

8. Diaminopimelate epimerase (DAPE), EC 5.1.1.7
   LL-2,6-Diaminoheptanedioate <-> Meso-2,6-Diaminoheptanedioate  (cytosol)
   Genes: WP_054662156.1

9. Diaminopimelate decarboxylase (DAPDC), EC 4.1.1.20
   Meso-2,6-Diaminoheptanedioate + H+ -> CO2 + L-Lysine  (cytosol)